One subsystem of AGORA2 Corynebacterium argentoratense CNM 46305 c1, a genome-scale metabolic model of Corynebacterium argentoratense CNM 46305 c1, version 2.01: 4 reactions and 6 genes.

reaction | equation | compartment | EC | gene rule | PMID
(5-Glutamyl)-peptide:amino-acid 5-glutamyltransferase | L-3-Cyanoalanine + L-glutamate + proton <=> gamma-Glutamyl-beta-cyanoalanine + Water | cytosol | 2.3.2.2 | VE31_RS09955 | -
(5-Glutamyl)-peptide:amino-acid 5-glutamyltransferase | L-3-Cyanoalanine + L-glutamate + 2 proton => gamma-Glutamyl-3-aminopropiononitrile + Carbon dioxide + Water | cytosol | 2.3.2.2 | VE31_RS09955 | -
Alanyl Aminopeptidase (Cys-Gly) | L-cysteinylglycine + Water => L-cysteine + Glycine | cytosol | 3.4.11.1, 3.4.11.2, 3.4.11.23, 3.4.13.-, 3.4.13.18 | (VE31_RS06680 or VE31_RS07650) or VE31_RS01395 or VE31_RS02795 or VE31_RS07100 | -
Gamma-glutamyltransferase | L-cysteinylglycine + L-glutamate => Reduced glutathione + Water | cytosol | 2.3.2.2 | VE31_RS09955 | -

Genes: VE31_RS09955, VE31_RS06680, VE31_RS07650, VE31_RS01395, VE31_RS02795, VE31_RS07100

Subsystem: Glutathione metabolism